Carbapenem biosynthesis - Corynebacterium diphtheriae NCTC 13129
KEGG pathway cdi00332
Organism: Corynebacterium diphtheriae NCTC 13129 (Prokaryotes > Bacteria > Actinomycetota > Corynebacterium)
Projected from a reference pathway through KEGG orthologs, so not all of it need apply to this organism.
Class: Metabolism > Biosynthesis of other secondary metabolites

## Reactions
- L-Glutamate => L-Glutamyl 5-phosphate. ATP + L-Glutamate <=> ADP + L-Glutamyl 5-phosphate (R00239, EC 2.7.2.11). Catalysed by glutamate 5-kinase: proB (DIP1777).
- L-Glutamyl 5-phosphate => L-Glutamate 5-semialdehyde. L-Glutamate 5-semialdehyde + Orthophosphate + NADP+ <=> L-Glutamyl 5-phosphate + NADPH + H+ (R03313, EC 1.2.1.41). Catalysed by glutamate-5-semialdehyde dehydrogenase: proA (DIP1776).
